Generated by homology with MetaCyc database (JunGeng/Microbiota-D3): urea cycle
Organism: Clostridium sp. HGF2
3 reactions and 3 genes.

reaction | equation | compartment | EC | gene rule | PMID
ORNCARBAMTRANSFER-RXN: L-ornithine carbamoyltransferase;ornithine carbamoyltransferase, catabolic | carbamoyl phosphate + L-ornithine <-> L-citrulline + H+ + phosphate | system | 2.1.3.3 | WP_002611409.1 | -
ARGSUCCINSYN-RXN: arginosuccinate synthetase;argininosuccinate synthase | ATP + L-aspartate + L-citrulline -> AMP + L-arginino-succinate + diphosphate + H+ | system | 6.3.4.5 | WP_002611420.1 | -
ARGSUCCINLYA-RXN: argininosuccinate lyase;argininosuccinase | L-arginino-succinate <-> L-arginine + fumarate | system | 4.3.2.1 | WP_008817089.1 | -